Lysine biosynthesis - Methanococcus maripaludis C5
KEGG pathway mmq00300
Organism: Methanococcus maripaludis C5 (Prokaryotes > Archaea > Methanobacteriota > Methanococcus)
Projected from a reference pathway through KEGG orthologs, so not all of it need apply to this organism.
Class: Metabolism > Amino acid metabolism

Lysine biosynthesis, DAP aminotransferase pathway, aspartate => lysine (module M00527, complete in this genome)
(1) L-Aspartate => 4-Phospho-L-aspartate. ATP + L-Aspartate <=> ADP + 4-Phospho-L-aspartate (R00480, EC 2.7.2.4). Catalysed by aspartate kinase: MmarC5_0577.
(2) 4-Phospho-L-aspartate => L-Aspartate 4-semialdehyde. L-Aspartate 4-semialdehyde + Orthophosphate + NADP+ <=> 4-Phospho-L-aspartate + NADPH + H+ (R02291, EC 1.2.1.11). Catalysed by aspartate-semialdehyde dehydrogenase: MmarC5_0187.
(3) L-Aspartate 4-semialdehyde => (2S,4S)-4-Hydroxy-2,3,4,5-tetrahydrodipicolinate. L-Aspartate 4-semialdehyde + Pyruvate <=> (2S,4S)-4-Hydroxy-2,3,4,5-tetrahydrodipicolinate + H2O (R10147, EC 4.3.3.7). Catalysed by 4-hydroxy-tetrahydrodipicolinate synthase: MmarC5_1031.
(4) (2S,4S)-4-Hydroxy-2,3,4,5-tetrahydrodipicolinate => 2,3,4,5-Tetrahydrodipicolinate. 2,3,4,5-Tetrahydrodipicolinate + NAD+ + H2O <=> (2S,4S)-4-Hydroxy-2,3,4,5-tetrahydrodipicolinate + NADH + H+ (R04198, EC 1.17.1.8). Catalysed by 4-hydroxy-tetrahydrodipicolinate reductase: MmarC5_0730. Alternatively: 2,3,4,5-Tetrahydrodipicolinate + NADP+ + H2O <=> (2S,4S)-4-Hydroxy-2,3,4,5-tetrahydrodipicolinate + NADPH + H+ (R04199, EC 1.17.1.8). Catalysed by 4-hydroxy-tetrahydrodipicolinate reductase: MmarC5_0730.
(5) 2,3,4,5-Tetrahydrodipicolinate <=> LL-2,6-Diaminoheptanedioate. LL-2,6-Diaminoheptanedioate + 2-Oxoglutarate <=> 2,3,4,5-Tetrahydrodipicolinate + L-Glutamate + H2O (R07613, EC 2.6.1.83). Catalysed by LL-diaminopimelate aminotransferase: MmarC5_0048.
(6) LL-2,6-Diaminoheptanedioate <=> meso-2,6-Diaminoheptanedioate (R02735, EC 5.1.1.7). Catalysed by diaminopimelate epimerase: MmarC5_0724.
(7) meso-2,6-Diaminoheptanedioate => L-Lysine. meso-2,6-Diaminoheptanedioate <=> L-Lysine + CO2 (R00451, EC 4.1.1.20). Catalysed by diaminopimelate decarboxylase: MmarC5_0390.

Lysine biosynthesis, succinyl-DAP pathway, aspartate => lysine (module M00016, partly present)
(1) L-Aspartate => 4-Phospho-L-aspartate. Reaction R00480 (MmarC5_0577), as in step 1 of module M00527.
(2) 4-Phospho-L-aspartate => L-Aspartate 4-semialdehyde. Reaction R02291 (MmarC5_0187), as in step 2 of module M00527.
(3) L-Aspartate 4-semialdehyde => (2S,4S)-4-Hydroxy-2,3,4,5-tetrahydrodipicolinate. Reaction R10147 (MmarC5_1031), as in step 3 of module M00527.
(4) (2S,4S)-4-Hydroxy-2,3,4,5-tetrahydrodipicolinate => 2,3,4,5-Tetrahydrodipicolinate. Reaction R04198 (MmarC5_0730), as in step 4 of module M00527. Alternatively: Reaction R04199 (MmarC5_0730), as in step 4 of module M00527.
(5) 2,3,4,5-Tetrahydrodipicolinate => N-Succinyl-2-L-amino-6-oxoheptanedioate. Reaction R04365. No gene is listed for this step.
(6) N-Succinyl-2-L-amino-6-oxoheptanedioate <=> N-Succinyl-LL-2,6-diaminoheptanedioate. N-Succinyl-LL-2,6-diaminoheptanedioate + 2-Oxoglutarate <=> N-Succinyl-2-L-amino-6-oxoheptanedioate + L-Glutamate (R04475, EC 2.6.1.17). Catalysed by acetylornithine/N-succinyldiaminopimelate aminotransferase: MmarC5_0483.
(7) N-Succinyl-LL-2,6-diaminoheptanedioate => LL-2,6-Diaminoheptanedioate. N-Succinyl-LL-2,6-diaminoheptanedioate + H2O <=> Succinate + LL-2,6-Diaminoheptanedioate (R02734, EC 3.5.1.18). Catalysed by succinyl-diaminopimelate desuccinylase: MmarC5_0180.
(8) LL-2,6-Diaminoheptanedioate <=> meso-2,6-Diaminoheptanedioate. Reaction R02735 (MmarC5_0724), as in step 6 of module M00527.
(9) meso-2,6-Diaminoheptanedioate => L-Lysine. Reaction R00451 (MmarC5_0390), as in step 7 of module M00527.

Further reactions
2-Oxoglutarate + Acetyl-CoA => (R)-2-Hydroxybutane-1,2,4-tricarboxylate. Acetyl-CoA + H2O + 2-Oxoglutarate <=> (R)-2-Hydroxybutane-1,2,4-tricarboxylate + CoA (R00271, EC 2.3.3.14). Catalysed by methanogen homocitrate synthase: MmarC5_1522.
(R)-2-Hydroxybutane-1,2,4-tricarboxylate <=> (Z)-But-1-ene-1,2,4-tricarboxylate. (R)-2-Hydroxybutane-1,2,4-tricarboxylate <=> (Z)-But-1-ene-1,2,4-tricarboxylate + H2O (R03444, EC 4.2.1.114). Catalysed by methanogen homoaconitase large subunit: MmarC5_0098; methanogen homoaconitase small subunit: MmarC5_1257.
(Z)-But-1-ene-1,2,4-tricarboxylate <=> Homoisocitrate. Homoisocitrate <=> (Z)-But-1-ene-1,2,4-tricarboxylate + H2O (R04371, EC 4.2.1.114). Catalysed by methanogen homoaconitase large subunit: MmarC5_0098; methanogen homoaconitase small subunit: MmarC5_1257.
Homoisocitrate <=> 2-Oxoadipate. Homoisocitrate + NAD+ <=> 2-Oxoadipate + CO2 + NADH + H+ (R01934, EC 1.1.1.87). Catalysed by methanogen homoisocitrate dehydrogenase: MmarC5_0688.
2-Oxoadipate <=> L-2-Aminoadipate. L-2-Aminoadipate + 2-Oxoglutarate <=> 2-Oxoadipate + L-Glutamate (R01939, EC 2.6.1.39). Catalysed by 2-aminoadipate transaminase: MmarC5_1580.
L-Homoserine <=> L-Aspartate 4-semialdehyde. L-Homoserine + NAD+ <=> L-Aspartate 4-semialdehyde + NADH + H+ (R01773, EC 1.1.1.3). Catalysed by homoserine dehydrogenase: MmarC5_1704.
L-Homoserine <=> L-Aspartate 4-semialdehyde. L-Homoserine + NADP+ <=> L-Aspartate 4-semialdehyde + NADPH + H+ (R01775, EC 1.1.1.3). Catalysed by homoserine dehydrogenase: MmarC5_1704.

Compounds on the reference map, across all species
Acetyl-CoA; 2-Oxoglutarate; L-Lysine; L-Aspartate; L-Homoserine; 2-Oxoadipate; L-Aspartate 4-semialdehyde; N6-(L-1,3-Dicarboxypropyl)-L-lysine; LL-2,6-Diaminoheptanedioate; meso-2,6-Diaminoheptanedioate; L-2-Aminoadipate; (R)-2-Hydroxybutane-1,2,4-tricarboxylate; 4-Phospho-L-aspartate; L-2-Amino-6-oxoheptanedioate; 2,3,4,5-Tetrahydrodipicolinate; (Z)-But-1-ene-1,2,4-tricarboxylate; L-2-Aminoadipate 6-semialdehyde; N6-Acetyl-LL-2,6-diaminoheptanedioate; N-Succinyl-LL-2,6-diaminoheptanedioate; N-Succinyl-2-L-amino-6-oxoheptanedioate; UDP-N-acetylmuramoyl-L-alanyl-gamma-D-glutamyl-meso-2,6-diaminopimelate; UDP-N-acetylmuramoyl-L-alanyl-D-glutamyl-6-carboxy-L-lysyl-D-alanyl-D-alanine; alpha-Aminoadipoyl-S-acyl enzyme; N-Acetyl-L-2-amino-6-oxopimelate; L-2-Aminoadipate adenylate; Homoisocitrate; L-Pyrrolysine; LysW-gamma-L-alpha-aminoadipate; LysW-gamma-L-alpha-aminoadipyl 6-phosphate; LysW-gamma-L-alpha-aminoadipate 6-semialdehyde; LysW-gamma-L-lysine; (2S,4S)-4-Hydroxy-2,3,4,5-tetrahydrodipicolinate; (2R,3R)-3-Methylornithine; (2R,3R)-3-Methylornithinyl-N6-lysine; (2R,3R)-3-Methylglutamyl-5-semialdehyde-N6-lysine

Modules complete in this genome
Lysine biosynthesis, DAP aminotransferase pathway, aspartate => lysine (M00527)
2-Oxocarboxylic acid chain extension, 2-oxoglutarate => 2-oxoadipate => 2-oxopimelate => 2-oxosuberate (M00608)

Related pathways
Glycolysis / Gluconeogenesis; Citrate cycle (TCA cycle); Alanine, aspartate and glutamate metabolism; Glycine, serine and threonine metabolism; Lysine degradation; Pyruvate metabolism
